Neisseria bacilliformis 914 NLAC 0 29744 674333 (ModelSEED/AGORA2_models): genome-scale metabolic model of Neisseria bacilliformis
File Neisseria_bacilliformis_914_NLAC_0_29744_674333.xml in the GitHub repository ModelSEED/AGORA2_models.

The model has 1077 reactions, 1023 metabolites and 469 genes. Metabolites by compartment: cytoplasm 821, extracellular 101, periplasm 101.
The model file names no subsystems; reactions are grouped by the subsystem or pathway that their identifiers have in BiGG, VMH, KEGG or MetaCyc, so a group may be only a fragment of its pathway.

Subsystems (reactions, genes):
- Glycerophospholipid metabolism: 129, 18
- Exchange/demand reaction: 110, 108
- Transport, periplasmatic: 89, 0
- Cofactor and Prosthetic Group Biosynthesis: 82, 66
- Fatty acid synthesis: 76, 6
- Cell Envelope Biosynthesis: 45, 22
- Transport, Inner Membrane: 44, 0
- Transport, Outer Membrane Porin: 44, 0
- Nucleotide Salvage Pathway: 33, 18
- Lipopolysaccharide Biosynthesis / Recycling: 27, 15
- Arginine and proline metabolism: 21, 19
- Valine, leucine, and isoleucine metabolism: 19, 13
- Purine and Pyrimidine Biosynthesis: 19, 24
- Tyrosine, Tryptophan, and Phenylalanine Metabolism: 17, 17
- Glycolysis / Gluconeogenesis: 17, 15
- Peptide metabolism: 15, 3
- Oxidative Phosphorylation: 14, 10
- Pentose phosphate pathway: 14, 10
- Cell wall biosynthesis: 13, 4
- Citric Acid Cycle: 11, 10
- Histidine metabolism: 11, 12
- Alternate Carbon Metabolism: 10, 10
- Folate Metabolism: 10, 8
- Terpenoid backbone biosynthesis: 9, 6
- Inorganic Ion Transport and Metabolism: 9, 0
- Transport, ABC system: 8, 0
- Threonine and Lysine Metabolism: 8, 8
- Methionine and cysteine metabolism: 7, 6
- Pyruvate metabolism: 7, 11
- Reactions with no subsystem: 7, 9
- Transport, Outer Membrane: 7, 0
- Methionine Metabolism: 5, 5
- Alanine and Aspartate Metabolism: 5, 4
- Cysteine Metabolism: 5, 8
- Amino Acid Metabolism: 4, 4
- Butanoate metabolism: 4, 2
- Lipopolysaccharide biosynthesis: 4, 4
- Peptidoglycan Metabolism: 4, 3
- Transport: 4, 0
- Anaplerotic Reactions: 4, 4
- Vitamin B6 metabolism: 4, 3
- TETRAHYDROBIOPTERIN METABOLISM: 4, 3
- Membrane Lipid Metabolism: 3, 4
- Nucleotide Metabolism: 3, 4
- Ubiquinone and other terpenoid-quinone biosynthesis: 3, 2
- Respiration: 3, 2
- Nucleotide interconversion: 3, 3
- COA SYNTHESIS: 3, 3
- Glycine and Serine Metabolism: 3, 4
- Glutamate metabolism: 3, 3
- Glyoxylate and dicarboxylate metabolism: 3, 3
- Nitrogen metabolism: 3, 3
- Purine catabolism: 2, 3
- beta-Alanine metabolism: 2, 1
- Phenylalanine, tyrosine and tryptophan biosynthesis: 2, 3
- Glycine, serine, alanine, and threonine metabolism: 2, 2
- Porphyrin and chlorophyll metabolism: 2, 2
- Purine metabolism: 2, 2
- Folate biosynthesis: 2, 2
- Riboflavin metabolism: 2, 3
- Heme synthesis: 2, 2
- N-Glycan biosynthesis: 2, 3
- Teichoic acid biosynthesis: 2, 2
- Purine synthesis: 2, 2
- Transport, extracellular: 2, 3
- Methylglyoxal Metabolism: 2, 2
- Inositol phosphate metabolism: 2, 2
- Valine, leucine and isoleucine degradation: 2, 0
- Vitamin B12 metabolism: 2, 1
- Sulfur metabolism: 2, 2
- Citrate cycle (TCA cycle): 2, 1
- Propanoate metabolism: 1, 1
- Energy Production and Conversion: 1, 3
- Fatty Acid Degradation: 1, 1
- Lipids: 1, 1
- Biotin metabolism: 1, 2
- Pyrimidine metabolism: 1, 1
- Coenzymes and prosthetic groups: 1, 0
- Tetrahydrobiopterin: 1, 2
- Fatty acid activation: 1, 1
- Fructose and mannose metabolism: 1, 1
- Cholesterol metabolism: 1, 1
- Galactose metabolism: 1, 1
- One carbon pool by folate: 1, 1
- Glutathione metabolism: 1, 0
- Peptidoglycan biosynthesis: 1, 1
- Thiamine metabolism: 1, 1
- Alternate Carbon and Nitrogen source, Dipeptide Metabolism: 1, 3
- Amino acids and related molecules: 1, 1
- Lysine metabolism: 1, 0
- Nucleotides and nucleic acids: 1, 1
- Nicotinate and nicotinamide metabolism: 1, 1
- Pyrimidine synthesis: 1, 1
- Gluconeogenesis: 1, 1
- CoA Biosynthesis: 1, 1
- Nucleotides: 1, 2
- ROS Detoxification: 1, 1
- NAD Metabolism: 1, 2
- Cofactor and Prosthetic Group Metabolism: 1, 1
- Tryptophan metabolism: 1, 2
- Aminosugar metabolism: 1, 1